Pyruvate metabolism in an organism or community that the file does not name
Subsystem of B_animalis_subsp_lactis_BL_04 (behzadk/ParaGEM), a genome-scale metabolic model of an organism or community that the file does not name. It holds 6 reactions and 6 genes.
The model file names no subsystems; reactions are grouped by the subsystem or pathway that their identifiers have in BiGG, VMH, KEGG or MetaCyc, so a group may be only a fragment of its pathway.

1. Acetaldehyde dehydrogenase (acetylating) (ACALD), EC 1.2.1.10
   Acetaldehyde + CoA + NAD+ ⇌ Acetyl-CoA + H+ + NADH  (cytosol)
   Genes: ACS45761_1

2. Phosphotransacetylase (PTAr), EC 2.3.1.8
   Acetyl-CoA + Phosphate ⇌ Acetyl phosphate + CoA  (cytosol)
   Genes: ACS46333_1

3. Acetate kinase (ACKr), EC 2.7.2.15
   Acetate + ATP ⇌ Acetyl phosphate + ADP  (cytosol)
   Genes: ACS45986_1 or ACS46334_1

4. Aldose reductase (acetol) (ALR3)
   Acetol + H+ + NADPH → (S)-Propane-1,2-diol + NADP+  (cytosol)

5. Pyruvate formate lyase (PFL), EC 2.3.1.54
   CoA + Pyruvate → Acetyl-CoA + Formate  (cytosol)
   Genes: ACS46439_1 or (ACS46438_1 and ACS46439_1)

6. Pyruvate Oxidase (2) (POX2)
   H+ + H2O + 1.5 O2 + Phosphate + Pyruvate → Acetyl phosphate + CO2 + 2 Hydrogen peroxide  (cytosol)

Genes: ACS45761_1, ACS45986_1, ACS46334_1, ACS46439_1, ACS46438_1, ACS46333_1